A KEGG organism pathway
Organism: Bdellovibrio bacteriovorus 109J (Prokaryotes > Bacteria > Bdellovibrionota > Bdellovibrio)
Projected from a reference pathway through KEGG orthologs, so not all of it need apply to this organism.

Reaction sequence 1
1) L-Aspartate => Iminoaspartate. L-Aspartate + Oxygen <=> Iminoaspartate + Hydrogen peroxide (R00481, EC 1.4.3.16). Catalysed by L-aspartate oxidase: EP01_00935.
2) Iminoaspartate => Quinolinate. Quinolinate + 2 H2O + Orthophosphate <=> Iminoaspartate + Glycerone phosphate (R04292, EC 2.5.1.72). Catalysed by quinolinate synthase: EP01_11140.
3) Quinolinate => Nicotinate D-ribonucleotide. Nicotinate D-ribonucleotide + Diphosphate + CO2 <=> Quinolinate + 5-Phospho-alpha-D-ribose 1-diphosphate (R03348, EC 2.4.2.19). Catalysed by nicotinate-nucleotide pyrophosphorylase (carboxylating): EP01_09935.
4) Nicotinate D-ribonucleotide <=> Deamino-NAD+. ATP + Nicotinate D-ribonucleotide <=> Diphosphate + Deamino-NAD+ (R03005, EC 2.7.7.18). Catalysed by nicotinate-nucleotide adenylyltransferase: EP01_11725.
5) Deamino-NAD+ => NAD+. ATP + Deamino-NAD+ + L-Glutamine + H2O <=> AMP + Diphosphate + NAD+ + L-Glutamate (R00257, EC 6.3.5.1). Catalysed by NAD+ synthase (glutamine-hydrolysing): EP01_11680.

Further reactions
Succinate semialdehyde => Succinate. Succinate semialdehyde + NAD+ + H2O <=> Succinate + NADH + H+ (R00713, EC 1.2.1.16). Catalysed by succinate-semialdehyde dehydrogenase / glutarate-semialdehyde dehydrogenase: EP01_05680.
Succinate semialdehyde => Succinate. Succinate semialdehyde + NADP+ + H2O <=> Succinate + NADPH + H+ (R00714, EC 1.2.1.16, 1.2.1.79). Catalysed by succinate-semialdehyde dehydrogenase / glutarate-semialdehyde dehydrogenase: EP01_05680.
Nicotinate D-ribonucleoside <=> Nicotinate. Nicotinate D-ribonucleoside + Orthophosphate <=> Nicotinate + alpha-D-Ribose 1-phosphate + H+ (R02295, EC 2.4.2.1). Catalysed by purine-nucleoside phosphorylase: EP01_11775.
Deamino-NAD+ => Nicotinate D-ribonucleotide. Deamino-NAD+ + H2O <=> AMP + Nicotinate D-ribonucleotide (R03004, EC 3.6.1.9). Catalysed by nucleoside triphosphate diphosphatase: EP01_03665.
NAD+ => Nicotinamide D-ribonucleotide. NAD+ + H2O <=> AMP + Nicotinamide D-ribonucleotide (R00103, EC 3.6.1.9). Catalysed by nucleoside triphosphate diphosphatase: EP01_03665.
Nicotinamide D-ribonucleotide <=> NAD+. ATP + Nicotinamide D-ribonucleotide <=> Diphosphate + NAD+ (R00137, EC 2.7.7.18). Catalysed by nicotinate-nucleotide adenylyltransferase: EP01_11725.
NAD+ => NADP+. ATP + NAD+ <=> ADP + NADP+ (R00104, EC 2.7.1.23). Catalysed by NAD+ kinase: EP01_01155.
NAD+ => Nicotinamide. NAD+ + Histone N6-acetyl-L-lysine + H2O <=> Nicotinamide + Histone-L-lysine + O-Acetyl-ADP-ribose + H+ (R10633, EC 2.3.1.286). Catalysed by NAD-dependent protein deacetylase/lipoamidase: EP01_10045.
NAD+ => Nicotinamide. NAD+ + Protein N6-acetyl-L-lysine + H2O <=> Nicotinamide + Protein lysine + O-Acetyl-ADP-ribose + H+ (R10634, EC 2.3.1.286). Catalysed by NAD-dependent protein deacetylase/lipoamidase: EP01_10045.
Nicotinamide D-ribonucleotide => Nicotinate D-ribonucleotide. Nicotinamide D-ribonucleotide + H2O <=> Nicotinate D-ribonucleotide + Ammonia (R02322, EC 3.5.1.42). Catalysed by nicotinamide-nucleotide amidase: EP01_14440.
Nicotinamide-beta-riboside <=> Nicotinamide. Nicotinamide-beta-riboside + Orthophosphate <=> Nicotinamide + alpha-D-Ribose 1-phosphate (R02294, EC 2.4.2.1). Catalysed by purine-nucleoside phosphorylase: EP01_11775.

This pathway is Nicotinate and nicotinamide metabolism - Bdellovibrio bacteriovorus 109J.
KEGG pathway bbac00760
Class: Metabolism > Metabolism of cofactors and vitamins

Modules complete in this genome
NAD biosynthesis, aspartate => quinolinate => NAD (M00115)
